Methylglyoxal Metabolism in an organism or community that the file does not name
Subsystem of SRR9274769.asm1 (Gibbons-Lab/2021_microbiome_course_data), a genome-scale metabolic model of an organism or community that the file does not name. It holds 4 reactions and 7 genes.
The model file names no subsystems; reactions are grouped by the subsystem or pathway that their identifiers have in BiGG, VMH, KEGG or MetaCyc, so a group may be only a fragment of its pathway.

1. Methylglyoxal synthase, EC 4.2.3.3
   Dihydroxyacetone phosphate → Methylglyoxal + Phosphate  (cytosol)
   Genes: k141_26_19 (can also be spontaneous)
   Rhea 17937, 17938; KEGG R01016; MetaNetX MNXR101551

2. Aldose reductase (methylglyoxal), EC 1.1.1.-
   H+ + Methylglyoxal + NADPH → Acetol cytosol + NADP+  (cytosol)
   Genes: k141_24_48 or k141_82_8 or k141_89_94 or k141_93_20 or k141_94_30
   Rhea 27986, 27987; KEGG R02528; MetaNetX MNXR95788

3. D-Lactaldehyde:NAD+ 1-oxidoreductase, EC 1.1.1.78, 1.1.1.79
   H+ + Methylglyoxal + NADH → D-Lactaldehyde + NAD+  (cytosol)
   Genes: k141_24_48 or k141_94_30
   Rhea 24528, 24529; KEGG R02527; MetaNetX MNXR101008

4. Lacaldehyde reductase (R-propane-1,2-diol forming), EC 1.1.1.77
   H+ + D-Lactaldehyde + NADH ⇌ (R)-Propane-1,2-diol + NAD+  (cytosol)
   Genes: k141_19_7 or k141_24_48
   Rhea 23872, 23873; KEGG R03080; MetaNetX MNXR95713